A KEGG organism pathway
Organism: Natrarchaeobaculum sulfurireducens AArc1 (Prokaryotes > Archaea > Methanobacteriota > Natrarchaeobaculum)
Genes are placed on KEGG's reference pathway by orthology. The organism may not use every step.

Interactions and regulation (reference wiring, genes placed by orthology):
  Hydrogen is linked to AArc1_5124 [hupV] (relation type not given).
  The complex of AArc1_1185 [cheA] + AArc1_0376 [mcp] group (AArc1_0376 [mcp], AArc1_0482 [mcp], AArc1_0521 [mcp], AArc1_0697 [mcp], AArc1_0703 [mcp], AArc1_0746 [mcp], AArc1_1548 [mcp], AArc1_1626 [mcp], AArc1_1649 [mcp], AArc1_1954 [mcp], AArc1_2099 [mcp], AArc1_2355 [mcp], AArc1_2461 [mcp], AArc1_2581 [mcp], AArc1_3298 [mcp], AArc1_3299 [mcp], AArc1_3413 [mcp]) + AArc1_1181 [cheW]/AArc1_2248 [cheW] activates AArc1_1204 [cheY]/AArc1_2249 [cheY] and AArc1_1184 [cheB]/AArc1_2250 [cheB] by phosphorylation.
  AArc1_1184 [cheB]/AArc1_2250 [cheB] inhibits AArc1_0376 [mcp] group by demethylation.
  AArc1_1207 [cheR]/AArc1_2255 [cheR] activates AArc1_0376 [mcp] group by methylation.

Genes:
  AArc1_0246: ABC-type phosphate transport system, periplasmiccomponent [K02040]
  AArc1_1277: ABC-type phosphate transport system, periplasmiccomponent [K02040]
  AArc1_2095: ABC-type phosphate transport system, periplasmic component [K02040]
  AArc1_2838: Serine protease Do (heat-shock protein) [K04771; EC 3.4.21.107]
  AArc1_1025: Tripartite tricarboxylate transporter (TTT) class transporter [K07793]
  AArc1_2297: Tripartite tricarboxylate transporter [K07793]
  AArc1_3508: Tripartite tricarboxylate transporter (TTT) class transporter [K07793]
  AArc1_3513: Tripartite tricarboxylate transporter (TTT) class transporter [K07793]
  AArc1_1482: hypothetical protein [K02259; EC 1.17.99.9]
  AArc1_2540: Beta-methylmalyl-CoA lyase, Citrate lyase beta subunit family [K01644; EC 4.1.3.34]
  AArc1_1722: Triphosphoribosyl-dephospho-CoA synthetase [K05966; EC 2.4.2.52]
  AArc1_0568: Glutamine synthetase [K01915; EC 6.3.1.2]
  AArc1_2052: Glutamine synthetase [K01915; EC 6.3.1.2]
  AArc1_0663: Acetyl-CoA acetyltransferase [K00626; EC 2.3.1.9]
  AArc1_1977: Acetyl-CoA acetyltransferase [K00626; EC 2.3.1.9]
  AArc1_2484: Acetyl-CoA acetyltransferase [K00626; EC 2.3.1.9]
  AArc1_2626: Acetyl-CoA acetyltransferase [K00626; EC 2.3.1.9]
  AArc1_3045: Acetyl-CoA acetyltransferase [K00626; EC 2.3.1.9]
  AArc1_5124: Ni,Fe-hydrogenase I large subunit [K23549; EC 1.12.99.6]
  AArc1_5125: Ni,Fe-hydrogenase I small subunit [K06282; EC 1.12.99.6]
  AArc1_5123: prokaryotic cytochrome b561 [K03620]
  AArc1_1207: Methylase of chemotaxis methyl-accepting protein [K00575; EC 2.1.1.80]
  AArc1_2255: Methylase of chemotaxis methyl-accepting protein [K00575; EC 2.1.1.80]
  AArc1_0376: Sensory protein [K03406]
  AArc1_0482: Methyl-accepting chemotaxis protein [K03406]
  AArc1_0521: Methyl-accepting chemotaxis protein [K03406]
  AArc1_0697: Methyl-accepting chemotaxis protein [K03406]
  AArc1_0703: Methyl-accepting chemotaxis protein [K03406]
  AArc1_0746: Methyl-accepting chemotaxis protein [K03406]
  AArc1_1548: Sensory protein [K03406]
  AArc1_1626: Sensory protein [K03406]
  AArc1_1649: Methyl-accepting chemotaxis protein [K03406]
  AArc1_1954: Methyl-accepting chemotaxis protein [K03406]
  AArc1_2099: Methyl-accepting chemotaxis protein [K03406]
  AArc1_2355: Methyl-accepting chemotaxis protein [K03406]
  AArc1_2461: Signal transduction histidine kinase, contains PAS domain [K03406]
  AArc1_2581: Sensory protein [K03406]
  AArc1_3298: Methyl-accepting chemotaxis protein [K03406]
  AArc1_3299: Methyl-accepting chemotaxis protein [K03406]
  AArc1_3413: Methyl-accepting chemotaxis protein [K03406]
  AArc1_1181: Chemotaxis signal transduction protein [K03408]
  AArc1_2248: Chemotaxis signal transduction protein [K03408]
  AArc1_1185: Chemotaxis protein histidine kinase [K03407; EC 2.7.13.3]
  AArc1_1204: Chemotaxis protein CheY [K03413]
  AArc1_2249: Rec domain [K03413]
  AArc1_1184: Chemotaxis response regulator [K03412; EC 3.1.1.61, 3.5.1.44]
  AArc1_2250: Chemotaxis response regulator [K03412; EC 3.1.1.61, 3.5.1.44]
  AArc1_1002: Cytochrome bd-type quinol oxidase, subunit 1 [K00425; EC 7.1.1.7]
  AArc1_1003: Cytochrome bd-type quinol oxidase, subunit 2 [K00426; EC 7.1.1.7]
  AArc1_1538: UDP-N-acetylglucosamine 2-epimerase [K01791; EC 5.1.3.14]

This pathway is Two-component system - Natrarchaeobaculum sulfurireducens AArc1.
KEGG pathway nan02020
Class: Environmental Information Processing > Signal transduction

Two-component signal transduction systems enable bacteria to sense, respond, and adapt to changes in their environment or in their intracellular state. Each two-component system consists of a sensor protein-histidine kinase (HK) and a response regulator (RR). In the prototypical two-component pathway, the sensor HK phosphorylates its own conserved His residue in response to a signal(s) in the environment. Subsequently, the phosphoryl group of HK is transferred onto a specific Asp residue on the RR. The activated RR can then effect changes in cellular physiology, often by regulating gene expression. Two-component pathways thus often enable cells to sense and respond to stimuli by inducing changes in transcription.
